Transport, Outer Membrane in an organism or community that the file does not name
Subsystem of L_delbrueckii_subsp_delbrueckii (behzadk/ParaGEM), a genome-scale metabolic model of an organism or community that the file does not name. It holds 8 reactions and 1 gene.
The model file names no subsystems; reactions are grouped by the subsystem or pathway that their identifiers have in BiGG, VMH, KEGG or MetaCyc, so a group may be only a fragment of its pathway.

1. 2-oxobutanoate transport via diffusion (extracellular to periplasm) (2OBUTtex)
   2-Oxobutanoate [extracellular space] ⇌ 2-Oxobutanoate [periplasm]

2. 3-methylbutanoic acid transport via diffusion (extracellular to periplasm) (3MBtex)
   3-Methylbutanoic acid [extracellular space] ⇌ 3-Methylbutanoic acid [periplasm]

3. 4-hydroxybenzaldehyde transport via diffusion (extracellular to periplasm) (4HBALDtex)
   4-Hydroxybenzaldehyde [extracellular space] ⇌ 4-Hydroxybenzaldehyde [periplasm]

4. Benzaldehyde transport via diffusion (Extra-organism to periplasm) (BZALtex)
   Benzaldehyde [periplasm] ⇌ Benzaldehyde [extracellular space]

5. CHOLS LPAREN ex RPAREN (CHOLS_ex)
   Choline sulfate [extracellular space] ⇌ Choline sulfate [periplasm]

6. Fe-enterobactin transport via ton system (extracellular) (FEENTERtonex)
   Fe-enterobactin [extracellular space] + H+ [periplasm] → H+ [cytosol] + Fe-enterobactin [periplasm]

7. 4-hydroxyphenylacetate transport via diffusion (extracellular to periplasm) (HPAtex)
   4-Hydroxyphenylacetate [extracellular space] ⇌ 4-Hydroxyphenylacetate [periplasm]
   Genes: KRK25847_1

8. Salmochelin S4 Fe III transport via ton system extracellular (SALCHS4FEtonex)
   H+ [periplasm] + Salmochelin-S4-Fe-III [extracellular space] → H+ [cytosol] + Salmochelin-S4-Fe-III [periplasm]